One subsystem of Lactobacillus_mucosae (ChildrenGutMicrobialGEMs), a genome-scale metabolic model of Limosilactobacillus mucosae: 6 reactions.

1. dTTP:alpha-D-glucose-1-phosphate thymidylyltransferase, EC 2.7.7.24
   TTP + Glucose-1-phosphate <-> PPi + dTDPglucose  (cyrosol)

2. dTDPglucose 4,6-hydro-lyase, EC 4.2.1.46
   dTDPglucose -> H2O + dTDP-4-oxo-6-deoxy-D-glucose  (cyrosol)

3. dTDP-4-dehydro-6-deoxy-D-glucose 3,5-epimerase, EC 5.1.3.13
   dTDP-4-oxo-6-deoxy-D-glucose <-> dTDP-4-oxo-L-rhamnose  (cyrosol)

4. dTDP-6-deoxy-L-mannose:NADP+ 4-oxidoreductase, EC 1.1.1.133
   NADP + dTDP-rhamnose <-> H+ + NADPH + dTDP-4-oxo-L-rhamnose  (cyrosol)

5. 1D-myo-Inositol 3-phosphate phosphahydrolase, EC 3.1.3.25
   H2O + Inositol 3-phosphate -> H+ + Phosphate + L-Inositol  (cyrosol)

6. ATP:D-glucose 6-phosphotransferase, EC 2.7.1.1
   ATP + D-Glucose <-> ADP + D-glucose-6-phosphate  (cyrosol)

Subsystem: Streptomycin biosynthesis